One subsystem of AGORA2 Escherichia coli KTE36, a genome-scale metabolic model of Escherichia coli KTE36, version 2.01: 1154 reactions (part 2 of 6).

reaction | equation | compartment | EC | gene rule | PMID
L-alanyl-L-glutamate diffusion extracellular to periplasm | L-alanyl-L-glutamate [extracellular space] <-> L-alanyl-L-glutamate [periplasm] | several | - | - | -
L-alanyl-L-glutamate transport via ABC system, periplasmatic | L-alanyl-L-glutamate [periplasm] + ATP [cytosol] + Water [cytosol] -> ADP [cytosol] + L-alanyl-L-glutamate [cytosol] + proton [cytosol] + hydrogenphosphate [cytosol] | several | - | - | -
L-alanylglycine diffusion extracellular to periplasm | L-alanylglycine [extracellular space] <-> L-alanylglycine [periplasm] | several | - | - | -
L-alanylglycine transport via ABC system, periplasmatic | L-alanylglycine [periplasm] + ATP [cytosol] + Water [cytosol] -> ADP [cytosol] + L-alanylglycine [cytosol] + proton [cytosol] + hydrogenphosphate [cytosol] | several | - | - | -
L-alanyl-L-histidine diffusion extracellular to periplasm | L-alanyl-L-histidine [extracellular space] <-> L-alanyl-L-histidine [periplasm] | several | - | - | -
L-alanyl-L-histidine transport via ABC system, periplasmatic | L-alanyl-L-histidine [periplasm] + ATP [cytosol] + Water [cytosol] -> ADP [cytosol] + L-alanyl-L-histidine [cytosol] + proton [cytosol] + hydrogenphosphate [cytosol] | several | - | - | -
L-alanyl-L-leucine diffusion extracellular to periplasm | L-alanyl-L-leucine [extracellular space] <-> L-alanyl-L-leucine [periplasm] | several | - | - | -
L-alanyl-L-leucine transport via ABC system, periplasmatic | L-alanyl-L-leucine [periplasm] + ATP [cytosol] + Water [cytosol] -> ADP [cytosol] + L-alanyl-L-leucine [cytosol] + proton [cytosol] + hydrogenphosphate [cytosol] | several | - | - | -
L-alanyl-L-threonine diffusion extracellular to periplasm | L-alanyl-L-threonine [extracellular space] <-> L-alanyl-L-threonine [periplasm] | several | - | - | -
L-alanyl-L-threonine transport via ABC system, periplasmatic | L-alanyl-L-threonine [periplasm] + ATP [cytosol] + Water [cytosol] -> ADP [cytosol] + L-alanyl-L-threonine [cytosol] + proton [cytosol] + hydrogenphosphate [cytosol] | several | - | - | -
D-alanine diffusion extracellular to periplasm | D-alanine [extracellular space] <-> D-alanine [periplasm] | several | - | - | -
D-Alanine Transport via Proton Symport, periplasmatic | D-alanine [periplasm] + proton [periplasm] <-> D-alanine [cytosol] + proton [cytosol] | several | - | - | -
L-alanine diffusion extracellular to periplasm | L-alanine [extracellular space] <-> L-alanine [periplasm] | several | - | - | -
Transport of Alanine via Pat4, periplasmatic | L-alanine [periplasm] <-> L-alanine [cytosol] | several | - | - | -
L-alanine transport in via proton symport, periplasmatic | L-alanine [periplasm] + proton [periplasm] -> L-alanine [cytosol] + proton [cytosol] | several | - | - | -
Allantoin diffusion extracellular to periplasm | Allantoin [extracellular space] <-> Allantoin [periplasm] | several | - | - | -
Allatoin transport in via proton symport, periplasmatic | Allantoin [periplasm] + proton [periplasm] <-> Allantoin [cytosol] + proton [cytosol] | several | - | - | -
4-Hydroxyalprazolam Glucuronide diffusion extracellular to periplasm | 4-Hydroxyalprazolam Glucuronide [extracellular space] <-> 4-Hydroxyalprazolam Glucuronide [periplasm] | several | - | - | -
Glucuronate transport in via proton symport 4-Hydroxyalprazolam Glucuronide, periplasmatic | 4-Hydroxyalprazolam Glucuronide [periplasm] + proton [periplasm] -> 4-Hydroxyalprazolam Glucuronide [cytosol] + proton [cytosol] | several | - | - | -
beta-glucuronidase reaction product export 4-Hydroxyalprazolam, periplasmatic | 4-Hydroxyalprazolam [cytosol] -> 4-Hydroxyalprazolam [periplasm] | several | - | - | -
4-Hydroxyalprazolam diffusion extracellular to periplasm | 4-Hydroxyalprazolam [extracellular space] <-> 4-Hydroxyalprazolam [periplasm] | several | - | - | -
Alpha-Hydroxyalprazolam Glucuronide diffusion extracellular to periplasm | Alpha-Hydroxyalprazolam Glucuronide [extracellular space] <-> Alpha-Hydroxyalprazolam Glucuronide [periplasm] | several | - | - | -
Glucuronate transport in via proton symport Alpha-Hydroxyalprazolam Glucuronide, periplasmatic | Alpha-Hydroxyalprazolam Glucuronide [periplasm] + proton [periplasm] -> Alpha-Hydroxyalprazolam Glucuronide [cytosol] + proton [cytosol] | several | - | - | -
beta-glucuronidase reaction product export Alpha-Hydroxyalprazolam, periplasmatic | Alpha-Hydroxyalprazolam [cytosol] -> Alpha-Hydroxyalprazolam [periplasm] | several | - | - | -
Alpha-Hydroxyalprazolam diffusion extracellular to periplasm | Alpha-Hydroxyalprazolam [extracellular space] <-> Alpha-Hydroxyalprazolam [periplasm] | several | - | - | -
Desmethylalfentanil Glucuronide (AM14 Glucuronide) diffusion extracellular to periplasm | Desmethylalfentanil Glucuronide (AM14 Glucuronide) [extracellular space] <-> Desmethylalfentanil Glucuronide (AM14 Glucuronide) [periplasm] | several | - | - | -
Glucuronate transport in via proton symport Desmethylalfentanil Glucuronide (AM14 Glucuronide), periplasmatic | Desmethylalfentanil Glucuronide (AM14 Glucuronide) [periplasm] + proton [periplasm] -> Desmethylalfentanil Glucuronide (AM14 Glucuronide) [cytosol] + proton [cytosol] | several | - | - | -
beta-glucuronidase reaction product export Desmethylalfentanil (AM14), periplasmatic | Desmethylalfentanil (AM14) [cytosol] -> Desmethylalfentanil (AM14) [periplasm] | several | - | - | -
Desmethylalfentanil (AM14) diffusion extracellular to periplasm | Desmethylalfentanil (AM14) [extracellular space] <-> Desmethylalfentanil (AM14) [periplasm] | several | - | - | -
beta-glucuronidase reaction product export AM1c (cyclosporine), periplasmatic | AM1c (cyclosporine) [cytosol] -> AM1c (cyclosporine) [periplasm] | several | - | - | -
AM1c (cyclosporine) diffusion extracellular to periplasm | AM1c (cyclosporine) [extracellular space] <-> AM1c (cyclosporine) [periplasm] | several | - | - | -
AM1c-glucuronide (cyclosporine) diffusion extracellular to periplasm | AM1c-glucuronide (cyclosporine) [extracellular space] <-> AM1c-glucuronide (cyclosporine) [periplasm] | several | - | - | -
Glucuronate transport in via proton symport AM1c-glucuronide (cyclosporine), periplasmatic | AM1c-glucuronide (cyclosporine) [periplasm] + proton [periplasm] -> AM1c-glucuronide (cyclosporine) [cytosol] + proton [cytosol] | several | - | - | -
N-(4-Hydroxyphenyl)Propanamide Glucuronide (AM5 Glucuronide) diffusion extracellular to periplasm | N-(4-Hydroxyphenyl)Propanamide Glucuronide (AM5 Glucuronide) [extracellular space] <-> N-(4-Hydroxyphenyl)Propanamide Glucuronide (AM5 Glucuronide) [periplasm] | several | - | - | -
Glucuronate transport in via proton symport N-(4-Hydroxyphenyl)Propanamide Glucuronide (AM5 Glucuronide), periplasmatic | N-(4-Hydroxyphenyl)Propanamide Glucuronide (AM5 Glucuronide) [periplasm] + proton [periplasm] -> N-(4-Hydroxyphenyl)Propanamide Glucuronide (AM5 Glucuronide) [cytosol] + proton [cytosol] | several | - | - | -
beta-glucuronidase reaction product export N-(4-Hydroxyphenyl)Propanamide (AM5), periplasmatic | N-(4-Hydroxyphenyl)Propanamide (AM5) [cytosol] -> N-(4-Hydroxyphenyl)Propanamide (AM5) [periplasm] | several | - | - | -
N-(4-Hydroxyphenyl)Propanamide (AM5) diffusion extracellular to periplasm | N-(4-Hydroxyphenyl)Propanamide (AM5) [extracellular space] <-> N-(4-Hydroxyphenyl)Propanamide (AM5) [periplasm] | several | - | - | -
Desmethylnoralfentanil Glucuronide (AM6 Glucuronide) diffusion extracellular to periplasm | Desmethylnoralfentanil Glucuronide (AM6 Glucuronide) [extracellular space] <-> Desmethylnoralfentanil Glucuronide (AM6 Glucuronide) [periplasm] | several | - | - | -
Glucuronate transport in via proton symport Desmethylnoralfentanil Glucuronide (AM6 Glucuronide), periplasmatic | Desmethylnoralfentanil Glucuronide (AM6 Glucuronide) [periplasm] + proton [periplasm] -> Desmethylnoralfentanil Glucuronide (AM6 Glucuronide) [cytosol] + proton [cytosol] | several | - | - | -
beta-glucuronidase reaction product export Desmethylnoralfentanil (AM6), periplasmatic | Desmethylnoralfentanil (AM6) [cytosol] -> Desmethylnoralfentanil (AM6) [periplasm] | several | - | - | -
Desmethylnoralfentanil (AM6) diffusion extracellular to periplasm | Desmethylnoralfentanil (AM6) [extracellular space] <-> Desmethylnoralfentanil (AM6) [periplasm] | several | - | - | -
Carboxylamiodarone Glucuronide (M19) diffusion extracellular to periplasm | Carboxylamiodarone Glucuronide (M19) [extracellular space] <-> Carboxylamiodarone Glucuronide (M19) [periplasm] | several | - | - | -
Glucuronate transport in via proton symport Carboxylamiodarone Glucuronide (M19), periplasmatic | Carboxylamiodarone Glucuronide (M19) [periplasm] + proton [periplasm] -> Carboxylamiodarone Glucuronide (M19) [cytosol] + proton [cytosol] | several | - | - | -
beta-glucuronidase reaction product export Carboxylamiodarone (M12), periplasmatic | Carboxylamiodarone (M12) [cytosol] -> Carboxylamiodarone (M12) [periplasm] | several | - | - | -
Carboxylamiodarone (M12) diffusion extracellular to periplasm | Carboxylamiodarone (M12) [extracellular space] <-> Carboxylamiodarone (M12) [periplasm] | several | - | - | -
Amiodarone Glucuronide (M16) diffusion extracellular to periplasm | Amiodarone Glucuronide (M16) [extracellular space] <-> Amiodarone Glucuronide (M16) [periplasm] | several | - | - | -
Glucuronate transport in via proton symport Amiodarone Glucuronide (M16), periplasmatic | Amiodarone Glucuronide (M16) [periplasm] + proton [periplasm] -> Amiodarone Glucuronide (M16) [cytosol] + proton [cytosol] | several | - | - | -
beta-glucuronidase reaction product export Amiodarone, periplasmatic | Amiodarone [cytosol] -> Amiodarone [periplasm] | several | - | - | -
Amiodarone diffusion extracellular to periplasm | Amiodarone [extracellular space] <-> Amiodarone [periplasm] | several | - | - | -
Amantadine M6 Glucuronide diffusion extracellular to periplasm | Amantadine M6 Glucuronide [extracellular space] <-> Amantadine M6 Glucuronide [periplasm] | several | - | - | -
Glucuronate transport in via proton symport Amantadine M6 Glucuronide, periplasmatic | Amantadine M6 Glucuronide [periplasm] + proton [periplasm] -> Amantadine M6 Glucuronide [cytosol] + proton [cytosol] | several | - | - | -
beta-glucuronidase reaction product export Oxidation Product Of M3 M6, periplasmatic | Oxidation Product Of M3 M6 [cytosol] -> Oxidation Product Of M3 M6 [periplasm] | several | - | - | -
Oxidation Product Of M3 M6 diffusion extracellular to periplasm | Oxidation Product Of M3 M6 [extracellular space] <-> Oxidation Product Of M3 M6 [periplasm] | several | - | - | -
4-Aminobenzoylglycine Glucuronide diffusion extracellular to periplasm | 4-Aminobenzoylglycine Glucuronide [extracellular space] <-> 4-Aminobenzoylglycine Glucuronide [periplasm] | several | - | - | -
Glucuronate transport in via proton symport 4-Aminobenzoylglycine Glucuronide, periplasmatic | 4-Aminobenzoylglycine Glucuronide [periplasm] + proton [periplasm] -> 4-Aminobenzoylglycine Glucuronide [cytosol] + proton [cytosol] | several | - | - | -
beta-glucuronidase reaction product export 4-Aminobenzoylglycine, periplasmatic | 4-Aminobenzoylglycine [cytosol] -> 4-Aminobenzoylglycine [periplasm] | several | - | - | -
4-Aminobenzoylglycine diffusion extracellular to periplasm | 4-Aminobenzoylglycine [extracellular space] <-> 4-Aminobenzoylglycine [periplasm] | several | - | - | -
7-Amino Nitrozepam diffusion extracellular to periplasm | 7-Amino Nitrozepam [extracellular space] <-> 7-Amino Nitrozepam [periplasm] | several | - | - | -
L-arabinose diffusion extracellular to periplasm | L-arabinose [extracellular space] <-> L-arabinose [periplasm] | several | - | - | -
L-arabinose transport via ABC system, periplasmatic | L-arabinose [periplasm] + ATP [cytosol] + Water [cytosol] -> ADP [cytosol] + L-arabinose [cytosol] + proton [cytosol] + hydrogenphosphate [cytosol] | several | 3.6.3.17 | - | -
L-arabinose transport via proton symport, periplasmatic | L-arabinose [periplasm] + proton [periplasm] <-> L-arabinose [cytosol] + proton [cytosol] | several | - | - | -
Arbutin diffusion extracellular to periplasm | Arbutin [extracellular space] <-> Arbutin [periplasm] | several | - | - | -
arbutin transport via PEP:Pyr PTS, periplasmatic | Arbutin [periplasm] + Phosphoenolpyruvate [cytosol] -> Arbutin 6-phosphate [cytosol] + Pyruvate [cytosol] | several | - | - | -
L-arginine diffusion extracellular to periplasm | L-arginine [extracellular space] <-> L-arginine [periplasm] | several | - | - | -
Y+Lat2 Utilized Transport, periplasmatic | L-arginine [periplasm] + Ornithine [cytosol] <-> L-arginine [cytosol] + Ornithine [periplasm] | several | - | - | -
ornithine transport via ABC system, periplasmatic | ATP [cytosol] + Water [cytosol] + Ornithine [periplasm] -> ADP [cytosol] + proton [cytosol] + Ornithine [cytosol] + hydrogenphosphate [cytosol] | several | 3.6.3.21 | - | -
putrescine/ornithine antiporter, periplasmatic | Ornithine [cytosol] + Putrescine [periplasm] <-> Ornithine [periplasm] + Putrescine [cytosol] | several | - | - | -
Ornithine diffusion extracellular to periplasm | Ornithine [extracellular space] <-> Ornithine [periplasm] | several | - | - | -
putrescine excretion (cytosol to extracellular), periplasmatic | Putrescine [cytosol] -> Putrescine [periplasm] | several | - | - | -
Putrescine-ABC transport, periplasmatic | ATP [cytosol] + Water [cytosol] + Putrescine [periplasm] -> ADP [cytosol] + proton [cytosol] + hydrogenphosphate [cytosol] + Putrescine [cytosol] | several | 3.6.3.31 | - | -
putrescine transport in via proton symport, periplasmatic | proton [periplasm] + Putrescine [periplasm] -> proton [cytosol] + Putrescine [cytosol] | several | - | - | -
Putrescine diffusion extracellular to periplasm | Putrescine [extracellular space] <-> Putrescine [periplasm] | several | - | - | -
L-asparagine diffusion extracellular to periplasm | L-asparagine [extracellular space] <-> L-asparagine [periplasm] | several | - | - | -
L-asparagine reversible transport via proton symport, periplasmatic | L-asparagine [periplasm] + proton [periplasm] <-> L-asparagine [cytosol] + proton [cytosol] | several | - | - | -
arsenite diffusion extracellular to periplasm | arsenite [extracellular space] <-> arsenite [periplasm] | several | - | - | -
arsenite transport via diffusion, periplasmatic | arsenite [periplasm] <-> arsenite [cytosol] | several | - | - | -
arsenate diffusion extracellular to periplasm | arsenate [extracellular space] <-> arsenate [periplasm] | several | - | - | -
Arsenate transport via permease, periplasmatic | arsenate [periplasm] <-> arsenate [cytosol] | several | - | - | -
L-aspartate diffusion extracellular to periplasm | L-aspartate [extracellular space] <-> L-aspartate [periplasm] | several | - | - | -
L-aspartate transport via ABC system, periplasmatic | L-aspartate [periplasm] + ATP [cytosol] + Water [cytosol] -> ADP [cytosol] + L-aspartate [cytosol] + proton [cytosol] + hydrogenphosphate [cytosol] | several | 3.6.3.21 | - | -
Aspartate transport via proton symport (2 H) irreversible, periplasmatic | L-aspartate [periplasm] + 2 proton [periplasm] -> L-aspartate [cytosol] + 2 proton [cytosol] | several | - | - | -
L-asparate transport via proton symport (3 H), periplasmatic | L-aspartate [periplasm] + 3 proton [periplasm] -> L-aspartate [cytosol] + 3 proton [cytosol] | several | - | - | -
beta-glucuronidase reaction product export atorvastatin-acid, periplasmatic | atorvastatin-acid [cytosol] -> atorvastatin-acid [periplasm] | several | - | - | -
atorvastatin-acid diffusion extracellular to periplasm | atorvastatin-acid [extracellular space] <-> atorvastatin-acid [periplasm] | several | - | - | -
atorvastatin-acyl-glucuronide / G2 diffusion extracellular to periplasm | atorvastatin-acyl-glucuronide / G2 [extracellular space] <-> atorvastatin-acyl-glucuronide / G2 [periplasm] | several | - | - | -
Glucuronate transport in via proton symport atorvastatin-acyl-glucuronide / G2, periplasmatic | atorvastatin-acyl-glucuronide / G2 [periplasm] + proton [periplasm] -> atorvastatin-acyl-glucuronide / G2 [cytosol] + proton [cytosol] | several | - | - | -
atorvastatin-ether-glucuronide -G1 diffusion extracellular to periplasm | atorvastatin-ether-glucuronide -G1 [extracellular space] <-> atorvastatin-ether-glucuronide -G1 [periplasm] | several | - | - | -
Glucuronate transport in via proton symport atorvastatin-ether-glucuronide -G1, periplasmatic | atorvastatin-ether-glucuronide -G1 [periplasm] + proton [periplasm] -> atorvastatin-ether-glucuronide -G1 [cytosol] + proton [cytosol] | several | - | - | -
atorvastatin-lactone-ether-glucuronide / G3 diffusion extracellular to periplasm | atorvastatin-lactone-ether-glucuronide / G3 [extracellular space] <-> atorvastatin-lactone-ether-glucuronide / G3 [periplasm] | several | - | - | -
Glucuronate transport in via proton symport atorvastatin-lactone-ether-glucuronide / G3, periplasmatic | atorvastatin-lactone-ether-glucuronide / G3 [periplasm] + proton [periplasm] -> atorvastatin-lactone-ether-glucuronide / G3 [cytosol] + proton [cytosol] | several | - | - | -
beta-glucuronidase reaction product export atorvastatin-lactone, periplasmatic | atorvastatin-lactone [cytosol] -> atorvastatin-lactone [periplasm] | several | - | - | -
atorvastatin-lactone diffusion extracellular to periplasm | atorvastatin-lactone [extracellular space] <-> atorvastatin-lactone [periplasm] | several | - | - | -
Bis-(P-Hydroxy-Phenyl)-Pyridyl-2-Methane Glucuronide diffusion extracellular to periplasm | Bis-(P-Hydroxy-Phenyl)-Pyridyl-2-Methane Glucuronide [extracellular space] <-> Bis-(P-Hydroxy-Phenyl)-Pyridyl-2-Methane Glucuronide [periplasm] | several | - | - | -
Glucuronate transport in via proton symport Bis-(P-Hydroxy-Phenyl)-Pyridyl-2-Methane Glucuronide, periplasmatic | Bis-(P-Hydroxy-Phenyl)-Pyridyl-2-Methane Glucuronide [periplasm] + proton [periplasm] -> Bis-(P-Hydroxy-Phenyl)-Pyridyl-2-Methane Glucuronide [cytosol] + proton [cytosol] | several | - | - | -
beta-glucuronidase reaction product export (Bis-(P-Hydroxyphenyl)-Pyridyl-2-Methane, periplasmatic | (Bis-(P-Hydroxyphenyl)-Pyridyl-2-Methane [cytosol] -> (Bis-(P-Hydroxyphenyl)-Pyridyl-2-Methane [periplasm] | several | - | - | -
(Bis-(P-Hydroxyphenyl)-Pyridyl-2-Methane diffusion extracellular to periplasm | (Bis-(P-Hydroxyphenyl)-Pyridyl-2-Methane [extracellular space] <-> (Bis-(P-Hydroxyphenyl)-Pyridyl-2-Methane [periplasm] | several | - | - | -
beta-glucuronidase reaction product export BILR 355, periplasmatic | BILR 355 [cytosol] -> BILR 355 [periplasm] | several | - | - | -
BILR 355 diffusion extracellular to periplasm | BILR 355 [extracellular space] <-> BILR 355 [periplasm] | several | - | - | -
BILR M10 diffusion extracellular to periplasm | BILR M10 [extracellular space] <-> BILR M10 [periplasm] | several | - | - | -
Glucuronate transport in via proton symport BILR M10, periplasmatic | BILR M10 [periplasm] + proton [periplasm] -> BILR M10 [cytosol] + proton [cytosol] | several | - | - | -
BILR M12 diffusion extracellular to periplasm | BILR M12 [extracellular space] <-> BILR M12 [periplasm] | several | - | - | -
Glucuronate transport in via proton symport BILR M12, periplasmatic | BILR M12 [periplasm] + proton [periplasm] -> BILR M12 [cytosol] + proton [cytosol] | several | - | - | -
beta-glucuronidase reaction product export BILR M14, periplasmatic | BILR M14 [cytosol] -> BILR M14 [periplasm] | several | - | - | -
BILR M14 diffusion extracellular to periplasm | BILR M14 [extracellular space] <-> BILR M14 [periplasm] | several | - | - | -
BILR M15 diffusion extracellular to periplasm | BILR M15 [extracellular space] <-> BILR M15 [periplasm] | several | - | - | -
Glucuronate transport in via proton symport BILR M15, periplasmatic | BILR M15 [periplasm] + proton [periplasm] -> BILR M15 [cytosol] + proton [cytosol] | several | - | - | -
BILR M16 diffusion extracellular to periplasm | BILR M16 [extracellular space] <-> BILR M16 [periplasm] | several | - | - | -
Glucuronate transport in via proton symport BILR M16, periplasmatic | BILR M16 [periplasm] + proton [periplasm] -> BILR M16 [cytosol] + proton [cytosol] | several | - | - | -
beta-glucuronidase reaction product export BILR M7, periplasmatic | BILR M7 [cytosol] -> BILR M7 [periplasm] | several | - | - | -
BILR M7 diffusion extracellular to periplasm | BILR M7 [extracellular space] <-> BILR M7 [periplasm] | several | - | - | -
Bosentan Glucuronide diffusion extracellular to periplasm | Bosentan Glucuronide [extracellular space] <-> Bosentan Glucuronide [periplasm] | several | - | - | -
Glucuronate transport in via proton symport Bosentan Glucuronide, periplasmatic | Bosentan Glucuronide [periplasm] + proton [periplasm] -> Bosentan Glucuronide [cytosol] + proton [cytosol] | several | - | - | -
beta-glucuronidase reaction product export Bosentan, periplasmatic | Bosentan [cytosol] -> Bosentan [periplasm] | several | - | - | -
Bosentan diffusion extracellular to periplasm | Bosentan [extracellular space] <-> Bosentan [periplasm] | several | - | - | -
Biotin diffusion extracellular to periplasm | Biotin [extracellular space] <-> Biotin [periplasm] | several | - | - | -
Biotin uptake via permease (reversible), periplasmatic | Biotin [periplasm] <-> Biotin [cytosol] | several | - | - | -
butanesulfonate diffusion extracellular to periplasm | butanesulfonate [extracellular space] <-> butanesulfonate [periplasm] | several | - | - | -
butanesulfonate transport via ABC system, periplasmatic | ATP [cytosol] + butanesulfonate [periplasm] + Water [cytosol] -> ADP [cytosol] + butanesulfonate [cytosol] + proton [cytosol] + hydrogenphosphate [cytosol] | several | - | - | -
butyrate diffusion extracellular to periplasm | Butyrate [extracellular space] <-> Butyrate [periplasm] | several | - | - | -
Butyrate Transport via Proton Symport, Reversible, periplasmatic | Butyrate [periplasm] + proton [periplasm] <-> Butyrate [cytosol] + proton [cytosol] | several | - | - | -
Benzamide transport via proton symport, periplasm | Benzamide [periplasm] + proton [periplasm] <-> Benzamide [cytosol] + proton [cytosol] | several | - | - | -
Benzoic Acid Glucuronide diffusion extracellular to periplasm | Benzoic Acid Glucuronide [extracellular space] <-> Benzoic Acid Glucuronide [periplasm] | several | - | - | -
Glucuronate transport in via proton symport Benzoic Acid Glucuronide, periplasmatic | Benzoic Acid Glucuronide [periplasm] + proton [periplasm] -> Benzoic Acid Glucuronide [cytosol] + proton [cytosol] | several | - | - | -
beta-glucuronidase reaction product export Benzoate, periplasmatic | benzoate [cytosol] -> benzoate [periplasm] | several | - | - | -
benzoate diffusion extracellular to periplasm | benzoate [extracellular space] <-> benzoate [periplasm] | several | - | - | -
chenodeoxycholate diffusion extracellular to periplasm | chenodeoxycholate [extracellular space] <-> chenodeoxycholate [periplasm] | several | - | - | -
Bile acid transport, chenodeoxycholate, periplasmatic | chenodeoxycholate [periplasm] + proton [periplasm] <-> chenodeoxycholate [cytosol] + proton [cytosol] | several | - | - | -
calcium(2+) diffusion extracellular to periplasm | calcium(2+) [extracellular space] <-> calcium(2+) [periplasm] | several | 3.6.3.8 | - | -
Calcium transport via proton antiport, irreversible, periplasmatic | calcium(2+) [periplasm] + proton [cytosol] -> calcium(2+) [cytosol] + proton [periplasm] | several | - | - | -
S-carboxy ibuprofen glucuronide diffusion extracellular to periplasm | S-carboxy ibuprofen glucuronide [extracellular space] <-> S-carboxy ibuprofen glucuronide [periplasm] | several | - | - | -
Glucuronate transport in via proton symport (in),S-carboxy ibuprofen glucuronide, periplasmatic | S-carboxy ibuprofen glucuronide [periplasm] + proton [periplasm] -> S-carboxy ibuprofen glucuronide [cytosol] + proton [cytosol] | several | - | - | -
beta-glucuronidase reaction product export,S-carboxy ibuprofen, periplasmatic | S-carboxy ibuprofen [cytosol] -> S-carboxy ibuprofen [periplasm] | several | - | - | -
S-carboxy ibuprofen diffusion extracellular to periplasm | S-carboxy ibuprofen [extracellular space] <-> S-carboxy ibuprofen [periplasm] | several | - | - | -
Cob(I)alamin diffusion extracellular to periplasm | Cob(I)alamin [extracellular space] <-> Cob(I)alamin [periplasm] | several | - | - | -
Cob(1)alamin transport via ABC system, periplasmatic | ATP [cytosol] + Cob(I)alamin [periplasm] + Water [cytosol] -> ADP [cytosol] + Cob(I)alamin [cytosol] + proton [cytosol] + hydrogenphosphate [cytosol] | several | 3.6.3.33 | - | -
Cobalamin secretion, periplasmatic | Cob(I)alamin [cytosol] -> Cob(I)alamin [periplasm] | several | - | - | -
Cob(II)alamin diffusion extracellular to periplasm | Cob(II)alamin [extracellular space] <-> Cob(II)alamin [periplasm] | several | - | - | -
Cob(II)alamin transport via ABC system, periplasmatic | ATP [cytosol] + Cob(II)alamin [periplasm] + Water [cytosol] -> ADP [cytosol] + Cob(II)alamin [cytosol] + proton [cytosol] + hydrogenphosphate [cytosol] | several | - | - | -
Carbamazepine Glucuronide diffusion extracellular to periplasm | Carbamazepine Glucuronide [extracellular space] <-> Carbamazepine Glucuronide [periplasm] | several | - | - | -
Glucuronate transport in via proton symport Carbamazepine Glucuronide, periplasmatic | Carbamazepine Glucuronide [periplasm] + proton [periplasm] -> Carbamazepine Glucuronide [cytosol] + proton [cytosol] | several | - | - | -
beta-glucuronidase reaction product export Carbamazepine, periplasmatic | Carbamazepine [cytosol] -> Carbamazepine [periplasm] | several | - | - | -
Carbamazepine diffusion extracellular to periplasm | Carbamazepine [extracellular space] <-> Carbamazepine [periplasm] | several | - | - | -
cadmium transport out via ABC system, periplasmatic | ATP [cytosol] + Cadmium [cytosol] + Water [cytosol] -> ADP [cytosol] + Cadmium [periplasm] + proton [cytosol] + hydrogenphosphate [cytosol] | several | - | - | -
Cadmium diffusion extracellular to periplasm | Cadmium [extracellular space] <-> Cadmium [periplasm] | several | - | - | -
CD6168 Glucuronide diffusion extracellular to periplasm | CD6168 Glucuronide [extracellular space] <-> CD6168 Glucuronide [periplasm] | several | - | - | -
Glucuronate transport in via proton symport CD6168 Glucuronide, periplasmatic | CD6168 Glucuronide [periplasm] + proton [periplasm] -> CD6168 Glucuronide [cytosol] + proton [cytosol] | several | - | - | -
beta-glucuronidase reaction product export CD6168, periplasmatic | CD6168 [cytosol] -> CD6168 [periplasm] | several | - | - | -
CD6168 diffusion extracellular to periplasm | CD6168 [extracellular space] <-> CD6168 [periplasm] | several | - | - | -
cellobiose diffusion extracellular to periplasm | cellobiose [extracellular space] <-> cellobiose [periplasm] | several | - | - | -
cellobiose transport via PEPPyr PTS, periplasmatic | cellobiose [periplasm] + Phosphoenolpyruvate [cytosol] -> 6-Phospho-beta-D-glucosyl-(1,4)-D-glucose [cytosol] + Pyruvate [cytosol] | several | - | - | -
L-cysteinylglycine diffusion extracellular to periplasm | L-cysteinylglycine [extracellular space] <-> L-cysteinylglycine [periplasm] | several | - | - | -
L-cysteinylglycine transport via ABC system, periplasmatic | ATP [cytosol] + L-cysteinylglycine [periplasm] + Water [cytosol] -> ADP [cytosol] + L-cysteinylglycine [cytosol] + proton [cytosol] + hydrogenphosphate [cytosol] | several | - | - | -
Chloramphenicol 3-Glucuronide diffusion extracellular to periplasm | Chloramphenicol 3-Glucuronide [extracellular space] <-> Chloramphenicol 3-Glucuronide [periplasm] | several | - | - | -
Glucuronate transport in via proton symport Chloramphenicol 3-Glucuronide, periplasmatic | Chloramphenicol 3-Glucuronide [periplasm] + proton [periplasm] -> Chloramphenicol 3-Glucuronide [cytosol] + proton [cytosol] | several | - | - | -
beta-glucuronidase reaction product export Chloramphenicol, periplasmatic | Chloramphenicol [cytosol] -> Chloramphenicol [periplasm] | several | - | - | -
Chloramphenicol diffusion extracellular to periplasm | Chloramphenicol [extracellular space] <-> Chloramphenicol [periplasm] | several | - | - | -
Cholate diffusion extracellular to periplasm | Cholate [extracellular space] <-> Cholate [periplasm] | several | - | - | -
Bile acid transport, cholate, periplasmatic | Cholate [periplasm] + proton [periplasm] <-> Cholate [cytosol] + proton [cytosol] | several | - | - | -
Choline diffusion extracellular to periplasm | Choline [extracellular space] <-> Choline [periplasm] | several | - | - | -
choline transport via proton symport, reversible, periplasmatic | Choline [periplasm] + proton [periplasm] <-> Choline [cytosol] + proton [cytosol] | several | - | - | -
Citrate diffusion extracellular to periplasm | Citrate [extracellular space] <-> Citrate [periplasm] | several | - | - | -
Citrate transport via succinate antiport, periplasmatic | Citrate [periplasm] + Succinate [cytosol] <-> Citrate [cytosol] + Succinate [periplasm] | several | - | - | -
succinate transport via proton symport (2 H), periplasmatic | 2 proton [periplasm] + Succinate [periplasm] -> 2 proton [cytosol] + Succinate [cytosol] | several | - | - | -
Succinate transport via diffusion, periplasmatic | Succinate [cytosol] <-> Succinate [periplasm] | several | - | - | -
Succintate transport via proton symport (3 H), periplasmatic | 3 proton [periplasm] + Succinate [periplasm] -> 3 proton [cytosol] + Succinate [cytosol] | several | - | - | -
Succinate diffusion extracellular to periplasm | Succinate [extracellular space] <-> Succinate [periplasm] | several | - | - | -
Carboxycelecoxib Glucuronide diffusion extracellular to periplasm | Carboxycelecoxib Glucuronide [extracellular space] <-> Carboxycelecoxib Glucuronide [periplasm] | several | - | - | -
Glucuronate transport in via proton symport Carboxycelecoxib Glucuronide, periplasmatic | Carboxycelecoxib Glucuronide [periplasm] + proton [periplasm] -> Carboxycelecoxib Glucuronide [cytosol] + proton [cytosol] | several | - | - | -
beta-glucuronidase reaction product export Carboxycelecoxib, periplasmatic | Carboxycelecoxib [cytosol] -> Carboxycelecoxib [periplasm] | several | - | - | -
Carboxycelecoxib diffusion extracellular to periplasm | Carboxycelecoxib [extracellular space] <-> Carboxycelecoxib [periplasm] | several | - | - | -
Celecoxib Glucuronide diffusion extracellular to periplasm | Celecoxib Glucuronide [extracellular space] <-> Celecoxib Glucuronide [periplasm] | several | - | - | -
Glucuronate transport in via proton symport Celecoxib Glucuronide, periplasmatic | Celecoxib Glucuronide [periplasm] + proton [periplasm] -> Celecoxib Glucuronide [cytosol] + proton [cytosol] | several | - | - | -
beta-glucuronidase reaction product export Celecoxib, periplasmatic | Celecoxib [cytosol] -> Celecoxib [periplasm] | several | - | - | -
Celecoxib diffusion extracellular to periplasm | Celecoxib [extracellular space] <-> Celecoxib [periplasm] | several | - | - | -
beta-glucuronidase reaction product export Clopidogrel Carboxylic Acid, periplasmatic | Clopidogrel Carboxylic Acid [cytosol] -> Clopidogrel Carboxylic Acid [periplasm] | several | - | - | -
Clopidogrel Carboxylic Acid diffusion extracellular to periplasm | Clopidogrel Carboxylic Acid [extracellular space] <-> Clopidogrel Carboxylic Acid [periplasm] | several | - | - | -
Clopidogrel Acyl-Beta-D-Glucuronide diffusion extracellular to periplasm | Clopidogrel Acyl-Beta-D-Glucuronide [extracellular space] <-> Clopidogrel Acyl-Beta-D-Glucuronide [periplasm] | several | - | - | -
Glucuronate transport in via proton symport Clopidogrel Acyl-Beta-D-Glucuronide, periplasmatic | Clopidogrel Acyl-Beta-D-Glucuronide [periplasm] + proton [periplasm] -> Clopidogrel Acyl-Beta-D-Glucuronide [cytosol] + proton [cytosol] | several | - | - | -
Chloride diffusion extracellular to periplasm | Chloride [extracellular space] <-> Chloride [periplasm] | several | - | - | -
Major Facilitator(MFS) TCDB:2.A.1.14.6, periplasmatic | Chloride [periplasm] <-> Chloride [cytosol] | several | - | - | -
carbon dioxide diffusion extracellular to periplasm | Carbon dioxide [extracellular space] <-> Carbon dioxide [periplasm] | several | - | - | -
CO2 Transporter via Diffusion, periplasmatic | Carbon dioxide [periplasm] <-> Carbon dioxide [cytosol] | several | - | - | -
Co2+ diffusion extracellular to periplasm | Co2+ [extracellular space] <-> Co2+ [periplasm] | several | - | - | -
cobalt transport in/out via permease (no H+), periplasmatic | Co2+ [cytosol] <-> Co2+ [periplasm] | several | - | - | -
L-Carnitine diffusion extracellular to periplasm | L-Carnitine [extracellular space] <-> L-Carnitine [periplasm] | several | - | - | -
Carnitine/butyrobetaine antiporter, periplasmatic | L-Carnitine [periplasm] + gamma-butyrobetaine [cytosol] <-> L-Carnitine [cytosol] + gamma-butyrobetaine [periplasm] | several | - | - | -
gamma-butyrobetaine diffusion extracellular to periplasm | gamma-butyrobetaine [extracellular space] <-> gamma-butyrobetaine [periplasm] | several | - | - | -
beta-glucuronidase reaction product export cerivastatin-M1, periplasmatic | cerivastatin-M1 [cytosol] -> cerivastatin-M1 [periplasm] | several | - | - | -
cerivastatin-M1 diffusion extracellular to periplasm | cerivastatin-M1 [extracellular space] <-> cerivastatin-M1 [periplasm] | several | - | - | -
beta-glucuronidase reaction product export cerivastatin-M23, periplasmatic | cerivastatin-M23 [cytosol] -> cerivastatin-M23 [periplasm] | several | - | - | -
cerivastatin-M23 diffusion extracellular to periplasm | cerivastatin-M23 [extracellular space] <-> cerivastatin-M23 [periplasm] | several | - | - | -
cytosine diffusion extracellular to periplasm | cytosine [extracellular space] <-> cytosine [periplasm] | several | - | - | -
cytosine transport in via proton symport, periplasmatic | cytosine [periplasm] + proton [periplasm] -> cytosine [cytosol] + proton [cytosol] | several | - | - | -
crotonobetaine diffusion extracellular to periplasm | crotonobetaine [extracellular space] <-> crotonobetaine [periplasm] | several | - | - | -
Crotonobetaine transport, periplasmatic | crotonobetaine [cytosol] -> crotonobetaine [periplasm] | several | - | - | -
Cu2+ diffusion extracellular to periplasm | Cu2+ [extracellular space] <-> Cu2+ [periplasm] | several | - | - | -
Copper transport via ABC system, periplasmatic | ATP [cytosol] + Cu2+ [periplasm] + Water [cytosol] -> ADP [cytosol] + Cu2+ [cytosol] + proton [cytosol] + hydrogenphosphate [cytosol] | several | - | - | -
Copper export via ATPase, periplasmatic | ATP [cytosol] + Cu2+ [cytosol] + Water [cytosol] -> ADP [cytosol] + Cu2+ [periplasm] + proton [cytosol] + hydrogenphosphate [cytosol] | several | - | - | -
cerivastatin-M1-glucuronide diffusion extracellular to periplasm | cerivastatin-M1-glucuronide [extracellular space] <-> cerivastatin-M1-glucuronide [periplasm] | several | - | - | -

Subsystem: Transport, periplasmatic